bin36.mdl (vicru93/Community-scale-metabolic-modelling-in-AD): Exchange and demand reactions
Organism: an organism or community that the file does not name
49 reactions.

Boundary reactions, extracellular space, both ways: Cu2+; L-Malate; L-Tryptophan; Phosphate; Vitamin B12; NH3; BIOT; GMP; Ala-Ala; H+; Cys-Gly; Formate; Fe2+; Enterobactin; Folate; Pb; Hg2+; Tetrathionate; Acetate; CoA; Ni2+; fe3; Acetaldehyde; 2-Oxoglutarate; D-Lactate; K+; Methane; L-Tyrosine; H2; Chorismate; Co2+; Sulfite; tungstate; NADP; H2O; Calomide; CO2; Vitamin B12r; O2; Fe-enterochlin; XAN; Na+; L-Proline; Cd2+; Cbl; Pyruvate; S-Adenosyl-L-methionine; GSH.
Boundary reactions, cytosol, leaves the system: Biomass.